iCN718 strain model 470.1822: Vitamin B6 metabolism
Organism: Acinetobacter baumannii strain 470.1822
11 reactions and 7 genes.

- D-Erythrose 4-phosphate + H2O + Nicotinamide adenine dinucleotide ⇌ 4-Phospho-D-erythronate + 2 H+ + Nicotinamide adenine dinucleotide - reduced in the cytosol. Erythrose 4-phosphate dehydrogenase (EC 1.2.1.72), encoded by ABAYE2594.
- 4-Phospho-D-erythronate + Nicotinamide adenine dinucleotide ⇌ H+ + Nicotinamide adenine dinucleotide - reduced + 2-Oxo-3-hydroxy-4-phosphobutanoate in the cytosol. Erythronate 4-phosphate (4per) dehydrogenase (EC 1.1.1.290), encoded by ABAYE0853.
- L-Glutamate + 2-Oxo-3-hydroxy-4-phosphobutanoate ⇌ 2-Oxoglutarate + O-Phospho-4-hydroxy-L-threonine in the cytosol. O-Phospho-4-hydroxy-L-threonine:2-oxoglutarate aminotransferase (EC 2.6.1.52), encoded by ABAYE0877.
- H2O + O-Phospho-4-hydroxy-L-threonine → 4-Hydroxy-L-threonine + Phosphate in the cytosol. 4-Hydroxy-L-threonine synthase (EC 4.2.3, 4.2.3.1), encoded by ABAYE3531.
- H+ + Nicotinamide adenine dinucleotide + O-Phospho-4-hydroxy-L-threonine → 3-Amino-2-oxopropyl phosphate + CO2 + Nicotinamide adenine dinucleotide - reduced in the cytosol. HT44D, encoded by ABAYE0489.
- 3-Amino-2-oxopropyl phosphate + 1-deoxy-D-xylulose 5-phosphate + Nicotinamide adenine dinucleotide → CO2 + 2 H2O + H+ + Nicotinamide adenine dinucleotide - reduced + Pyridoxine 5'-phosphate + Phosphate in the cytosol. P5PSDP, encoded by ABAYE0945.
- O2 + Pyridoxine 5'-phosphate → Hydrogen peroxide + Pyridoxal 5'-phosphate in the cytosol. Pyridoxine 5'-phosphate oxidase (EC 1.4.3.5), encoded by ABAYE0168.
- H2O + Pyridoxal 5'-phosphate → Phosphate + Pyridoxal in the cytosol. Pyridoxal 5-phosphate phosphatase (EC 3.1.3.74), no gene assigned.
- O2 + Pyridoxine ⇌ Hydrogen peroxide + Pyridoxal in the cytosol. Pyridoxine oxidase (EC 1.1.3.12, 1.4.3.5), encoded by ABAYE0168.
- 2 H2O + Ammonium + 0.5 O2 + Pyridoxal ⇌ 2 Hydrogen peroxide + Pyridoxamine in the cytosol. Pyridoxal oxidase (EC 1.4.3.5), encoded by ABAYE0168.
- H2O + O2 + Pyridoxamine 5'-phosphate → Hydrogen peroxide + Ammonium + Pyridoxal 5'-phosphate in the cytosol. Pyridoxamine 5'-phosphate oxidase (EC 1.4.3.5), encoded by ABAYE0168.